Cardiolipin Biosynthesis CL(16:0/14:0/20:2(11Z,14Z)/18:1(9Z)) (PW207454)

Organism: Homo sapiens
Category: Metabolic

Summary:
Cardiolipin (CL) is an important component of the inner mitochondrial membrane where it constitutes about 20% of the total lipid composition. It is essential for the optimal function of numerous enzymes that are involved in mitochondrial energy metabolism (Wikipedia). Cardiolipin biosynthesis occurs mainly in the mitochondria, but there also exists an alternative synthesis route for CDP-diacylglycerol that takes place in the endoplasmic reticulum. This second route may supplement this pathway. All membrane-localized enzymes are coloured dark green in the image. First, dihydroxyacetone phosphate (or glycerone phosphate) from glycolysis is used by the cytosolic enzyme glycerol-3-phosphate dehydrogenase [NAD(+)] to synthesize sn-glycerol 3-phosphate. Second, the mitochondrial outer membrane enzyme glycerol-3-phosphate acyltransferase esterifies an acyl-group to the sn-1 position of sn-glycerol 3-phosphate to form 1-acyl-sn-glycerol 3-phosphate (lysophosphatidic acid or LPA). Third, the enzyme 1-acyl-sn-glycerol-3-phosphate acyltransferase converts LPA into phosphatidic acid (PA or 1,2-diacyl-sn-glycerol 3-phosphate) by esterifying an acyl-group to the sn-2 position of the glycerol backbone. PA is then transferred to the inner mitochondrial membrane to continue cardiolipin synthesis. Fourth, magnesium-dependent phosphatidate cytidylyltransferase catalyzes the conversion of PA into CDP-diacylglycerol. Fifth, CDP-diacylglycerol--glycerol-3-phosphate 3-phosphatidyltransferase synthesizes phosphatidylglycerophosphate (PGP). Sixth, phosphatidylglycerophosphatase and protein-tyrosine phosphatase dephosphorylates PGP to form phosphatidylglycerol (PG). Last, cardiolipin synthase catalyzes the synthesis of cardiolipin by transferring a phosphatidyl group from a second CDP-diacylglycerol to PG. It requires a divalent metal cation cofactor.

Reactions among these elements:
1. Dihydroxyacetone phosphate + NADH => Glycerol 3-phosphate + NAD; enzyme: Glycerol-3-phosphate dehydrogenase [NAD(+)], cytoplasmic (GPD1)

Proteins:
Glycerol-3-phosphate dehydrogenase [NAD(+)], cytoplasmic (GPD1, P21695); 1-Acyl-sn-glycerol-3-phosphate acyltransferase epsilon (AGPAT5, Q9NUQ2); Phosphatidate cytidylyltransferase 2 (CDS2, O95674); CDP-diacylglycerol--glycerol-3-phosphate 3-phosphatidyltransferase, mitochondrial (PGS1, Q32NB8); Phosphatidylglycerophosphatase and protein-tyrosine phosphatase 1 (PTPMT1, Q8WUK0); Cardiolipin synthase (CRLS1, Q9UJA2); Glycerol-3-phosphate acyltransferase

Genes in the diagram:
GPAM

Metabolites:
CDP-DG(16:0/14:0); Coenzyme A; Cytidine monophosphate; Cytidine triphosphate; Dihydroxyacetone phosphate; Glycerol 3-phosphate; Hydrogen Ion; LysoPA(16:0/0:0); NAD; NADH; PA(16:0/14:0); PG(16:0/16:0); PGP(16:0/14:0); Phosphate; Pyrophosphate; Tetradecanoyl-CoA ; Water

References:
PMID 16678169, PMID 21173190, PMID 22409430, PMID 18238778